AGORA2 Yersinia enterocolitica subsp palearctica YE P1, a genome-scale metabolic model of Yersinia enterocolitica subsp palearctica YE P1: subsystems with one or two reactions

1. 2-chloro-2,5-dihydro-5-oxofuran-2-acetate lyase (decyclizing)
   2-Chloro-cis,cis-muconate + H+ <=> Hydrochloric Acid + trans-4-Carboxymethylenebut-2-en-4-olide  (cytosol)
   Genes: WP_005166403.1
2. (2R)-2-chloro-2,5-dihydro-5-oxofuran-2-acetate lyase (ring-opening)
   2-Chloro-2,5-dihydro-5-oxofuran-2-acetate <=> 3-Chloro-cis,cis-muconate + H+  (cytosol)
   Genes: WP_005166403.1
Subsystem: Chlorocyclohexane and chlorobenzene degradation

1. 3-Hydroxypropionyl-CoA hydro-lyase
   3-hydroxypropanoyl-CoA(4-) <=> H2O + acryloyl-CoA(4-)  (cytosol)
   Genes: (YEP1_RS19740 or WP_005165875.1 or YEP1_RS04605) or (WP_005159259.1 or YEP1_RS19320)
Subsystem: Carbon fixation pathways in prokaryotes

1. 2-Aminobut-2-enoate aminohydrolase (spontaneous)
   2-Aminobut-2-enoate + H2O <=> 2-Oxobutanoate + Ammonium  (cytosol)
   Genes: YEP1_RS14235
Subsystem: Glycine, serine and threonine metabolism

1. Acetyl-CoA:cortisol O-acetyltransferase
   Acetyl-CoA + cortisol <=> CoA + Hydrocortisone acetate  (cytosol)
   Genes: WP_005164711.1
2. 3alpha,7alpha,24-trihydroxy-5beta-cholestanoyl-CoA oxidoreductase (NAD)
   25(S)-trihydroxycoprostanoyl-CoA + NAD+ <=> 3a,7a-Dihydroxy-5b-24-oxocholestanoyl-CoA + H+ + NADH  (cytosol)
   Genes: YEP1_RS04605 or YEP1_RS19740
Subsystem: Steroid metabolism

1. Acyl-CoA:1-O-alk-1-enyl-glycero-3-phosphocholine 2-O-acyltransferase
   Acyl coenzyme A + 1-Alkenylglycerophosphocholine <=> Choline plasmalogen + CoA + H+  (cytosol)
   Genes: WP_005164734.1
Subsystem: Ether lipid metabolism

1. biuret amidohydrolase
   Biuret + H2O <=> Allophanate + Ammonium  (cytosol)
   Genes: YEP1_RS05350 or WP_004709217.1
2. Biuret amidohydrolase
   Biuret + H2O + H+ <=> CO2 + Ammonium + Urea  (cytosol)
   Genes: WP_004709217.1 or YEP1_RS05350
Subsystem: Atrazine degradation

1. Benzamide diffusion extracellular to periplasm
   Benzamide [extracellular space] <=> Benzamide [periplasm]
Subsystem: Transport, extracellular

1. (3S)-citryl-CoA oxaloacetate-lyase (acetyl-CoA-forming)
   (3S)-Citryl-CoA <=> Acetyl-CoA + H+ + Oxaloacetate  (cytosol)
   Genes: YEP1_RS17995 or WP_005157949.1
Subsystem: C5-branched dibasic acid metabolism

1. Cytochrome c peroxidase, EC 1.11.1.5
   2 Ferrocytochrome C + Hydrogen peroxide + 2 H+ => 2 Ferricytochrome c + 2 H2O  (cytosol)
   Genes: WP_005165136.1
2. Inorganic Diphosphatase, EC 3.6.1.1
   H2O + Diphosphate => H+ + 2 phosphate  (cytosol)
   Genes: (YEP1_RS03750 or WP_002210169.1) or WP_005160783.1
Subsystem: Oxidative phosphorylation

1. Diphthine:ammonia ligase (ADP-forming)
   ATP + Ammonium + Peptide diphthine <=> ADP + H+ + Peptide diphthamide + phosphate  (cytosol)
   Genes: WP_005159458.1
Subsystem: Diphthamide synthesis

1. 2,6-dihydroxypseudooxynicotine hydrolase
   2,6-Dihydroxypseudooxynicotine + H2O <=> 2,6-Dihydroxypyridine + 4-Methylaminobutyrate + H+  (cytosol)
   Genes: YEP1_RS13265
2. 2,3-Dimethylmalate pyruvate-lyase
   2,3-Dimethylmalate <=> Propionate + Pyruvate  (cytosol)
   Genes: WP_005159268.1
Subsystem: Nicotine degradation

1. (Gibberellin-9),2-oxoglutarate:oxygen oxidoreductase (3beta-hydroxylating)
   2-Oxoglutarate + Gibberellin A9 + O2 <=> CO2 + Gibberellin A4 + Succinate  (cytosol)
   Genes: WP_005159786.1
2. (Gibberellin-20),2-oxoglutarate:oxygen oxidoreductase (3beta-hydroxylating)
   2-Oxoglutarate + Gibberellin 20 + O2 => CO2 + Gibberellin 1 + Succinate  (cytosol)
   Genes: WP_005159786.1
Subsystem: Diterpenoid biosynthesis

1. glutamyl-tRNA reductase, EC 1.2.1.70
   L-Glutamyl-tRNA(Glu) + H+ + NADPH => L-Glutamate 1-semialdehyde + NADP+ + tRNA (Glu)  (cytosol)
   Genes: WP_005161325.1 or YEP1_RS14745
2. Glutamyl-tRNA synthetase, EC 6.1.1.17
   ATP + L-glutamate + tRNA (Glu) => AMP + L-Glutamyl-tRNA(Glu) + Diphosphate  (cytosol)
   Genes: YEP1_RS20055
Subsystem: tRNA Charging

1. GTP Cyclohydrolase I, EC 3.5.4.16
   GTP + H2O => 7,8-dihydroneopterin 3-triphosphate(4-) + Formate + H+  (cytosol)
   Genes: 1329363.3.1703_1.peg
Subsystem: Tetrahydrobiopterin metabolism

1. Hg:NADP+ oxidoreductase
   Mercury + NADP+ <=> H+ + Hg2+ + NADPH  (cytosol)
   Genes: YEP1_RS13140
Subsystem: Inorganic ion metabolism

1. Beta-Galactosidase, EC 3.2.1.23
   gibberellin A1(1-) + H2O => GA2 + D-Galactose  (cytosol)
   Genes: YEP1_RS13865
Subsystem: Glycosphingolipid metabolism

1. Glutathione Peroxidase, EC 1.11.1.9
   5(S)-HPETE(1-) + 2 Reduced glutathione => 5(S)-HETE + Oxidized glutathione + H2O  (cytosol)
   Genes: WP_005161550.1 or YEP1_RS16850
Subsystem: Arachidonic acid metabolism

1. isochorismatase, EC 3.3.2.1
   H2O + Isochorismate => 2,3-Dihydro-2,3-dihydroxybenzoate + Pyruvate  (cytosol)
   Genes: WP_016266278.1 or WP_005161919.1 or YEP1_RS09595
Subsystem: Biosynthesis of siderophore group nonribosomal peptides

1. [Protein]-L-serine epimerase
   Protein serine <=> [Protein]-D-serine  (cytosol)
   Genes: WP_005163793.1 or YEP1_RS07840
2. ATP:protein-L-histidine N(pi)-phosphotransferase
   ATP + Protein histidine => ADP + H+ + Protein N-pros-phosphohistidine  (cytosol)
   Genes: WP_005159186.1 or YEP1_RS04080 or YEP1_RS19475 or WP_005157722.1
Subsystem: Histone phosphorylation

1. cis-2-Methyl-5-isopropylhexa-2,5-dienal dehydrogenase
   cis-2-Methyl-5-isopropylhexa-2,5-dienal + H2O + NAD+ <=> cis-2-Methyl-5-isopropylhexa-2,5-dienoic acid + 2 H+ + NADH  (cytosol)
   Genes: WP_005178403.1 or WP_005158505.1 or YEP1_RS06015
2. trans-2-Methyl-5-isopropylhexa-2,5-dienal dehydrogenase
   H2O + NAD+ + trans-2-Methyl-5-isopropylhexa-2,5-dienal <=> 2 H+ + NADH + trans-2-Methyl-5-isopropylhexa-2,5-dienoic acid  (cytosol)
   Genes: WP_005158505.1 or YEP1_RS06015 or WP_005178403.1
Subsystem: Limonene and pinene degradation

1. Spore photoproduct lyase (EC 4.1.99.-)
   2-Methylnaphthalene + Fumarate => Naphthyl-2-methyl-succinic acid  (cytosol)
   Genes: WP_005160799.1
Subsystem: Naphthalene degradation

1. Ornithine racemase
   Ornithine <=> D-ornithinium(1+)  (cytosol)
   Genes: YEP1_RS19740 or YEP1_RS04605
Subsystem: D-Arginine and D-ornithine metabolism

1. Oxalate:CoA ligase (AMP-forming), EC 6.2.1.8
   ATP + CoA + H+ + oxalate(2-) <=> AMP + oxalyl-CoA + Diphosphate  (cytosol)
   Genes: YEP1_RS13235 or WP_005157683.1
Subsystem: Oxalate metabolism

1. (Z)-phenylacetaldehyde-oxime hydro-lyase
   (Z)-Phenylacetaldehyde oxime <=> Benzyl cyanide + H2O  (cytosol)
   Genes: WP_005165230.1 or YEP1_RS08020 or WP_005162932.1 or YEP1_RS15275
Subsystem: Cyanoamino acid metabolism

1. (R)-Pantetheine Amidohydrolase, EC 3.5.1.92
   H2O + pantetheine => cysteaminium + (R)-Pantothenate  (cytosol)
   Genes: YEP1_RS14915 or WP_005161236.1
2. ATP:Pantothenate 4-Phosphotransferase, EC 2.7.1.33
   N-[(R)-pantothenoyl]-L-cysteinate + ATP <=> N-((R)-4-Phosphopantothenoyl)-L-cysteine + ADP + H+  (cytosol)
   Genes: YEP1_RS04555
Subsystem: CoA catabolism

1. RE1944, EC 2.3.1.65
   ATP + Lipoate <=> lipoyl-AMP(1-) + Diphosphate  (cytosol)
   Genes: YEP1_RS16800
Subsystem: Lipoate metabolism

1. RE3270C
   H2O + 1-phosphatidyl-1D-myo-inositol 3-phosphate(3-) <=> 1-phosphatidyl-1D-myo-inositol(1-) + phosphate  (cytosol)
   Genes: WP_005161643.1
Subsystem: Phosphatidylinositol phosphate metabolism

1. (R)-reticuline:NADP+ oxidoreductase
   1,2-Dehydroreticulinium + NADPH <=> NADP+ + (R)-Reticuline  (cytosol)
   Genes: YEP1_RS04105
2. S-Adenosyl-L-methionine:unsaturated-phospholipid methyltransferase
   S-Adenosyl-L-methionine + Phospholipid olefinic fatty acid <=> S-Adenosyl-L-homocysteine + H+ + Phospholipid methylene fatty acid  (cytosol)
   Genes: YEP1_RS04665
Subsystem: Isoquinoline alkaloid biosynthesis

1. Sedoheptulose 1,7-bisphosphate 1-phosphohydrolase
   H2O + Sedoheptulose 1,7-bisphosphate => phosphate + Sedoheptulose 7-phosphate  (cytosol)
   Genes: YEP1_RS13025
Subsystem: Carbon fixation in photosynthetic organisms

1. Alcohol Dehydrogenase Bile Acid Biosynthesis
   NAD+ + 5beta-cholestane-3alpha,7alpha,26-triol <=> H+ + NADH + 3alpha,7alpha-dihydroxy-5beta-cholestan-26-al  (cytosol)
   Genes: YEP1_RS15440 or WP_005159767.1
Subsystem: Bile acid synthesis